# Cardiolipin Biosynthesis CL(16:1(9Z)/16:1(9Z)/22:5(7Z,10Z,13Z,16Z,19Z)/22:6(4Z,7Z,10Z,13Z,16Z,19Z)) (SMP0027592, PW028469)

Organism: Homo sapiens
Category: Metabolite Pathway / Metabolic

## Summary
Cardiolipin (CL) is an important component of the inner mitochondrial membrane where it constitutes about 20% of the total lipid composition. It is essential for the optimal function of numerous enzymes that are involved in mitochondrial energy metabolism. (Wikipedia) Cardiolipin biosynthesis occurs mainly in the mitochondria, but there also exists an alternative synthesis route for CDP-diacylglycerol that takes place in the endoplasmic reticulum. This second route may supplement this pathway. All membrane-localized enzymes are coloured dark green in the image. First, dihydroxyacetone phosphate (or glycerone phosphate) from glycolysis is used by the cytosolic enzyme glycerol-3-phosphate dehydrogenase [NAD(+)] to synthesize sn-glycerol 3-phosphate. Second, the mitochondrial outer membrane enzyme glycerol-3-phosphate acyltransferase esterifies an acyl-group to the sn-1 position of sn-glycerol 3-phosphate to form 1-acyl-sn-glycerol 3-phosphate (lysophosphatidic acid or LPA). Third, the enzyme 1-acyl-sn-glycerol-3-phosphate acyltransferase converts LPA into phosphatidic acid (PA or 1,2-diacyl-sn-glycerol 3-phosphate) by esterifying an acyl-group to the sn-2 position of the glycerol backbone. PA is then transferred to the inner mitochondrial membrane to continue cardiolipin synthesis. Fourth, magnesium-dependent phosphatidate cytidylyltransferase catalyzes the conversion of PA into CDP-diacylglycerol. Fifth, CDP-diacylglycerol--glycerol-3-phosphate 3-phosphatidyltransferase synthesizes phosphatidylglycerophosphate (PGP). Sixth, phosphatidylglycerophosphatase and protein-tyrosine phosphatase dephosphorylates PGP to form phosphatidylglycerol (PG). Last, cardiolipin synthase catalyzes the synthesis of cardiolipin by transferring a phosphatidyl group from a second CDP-diacylglycerol to PG. It requires a divalent metal cation cofactor.

## Proteins
Phosphatidate cytidylyltransferase 2 (CDS2, O95674); Cardiolipin synthase (CRLS1, Q9UJA2); CDP-diacylglycerol--glycerol-3-phosphate 3-phosphatidyltransferase, mitochondrial (PGS1, Q32NB8); Glycerol-3-phosphate acyltransferase 1, mitochondrial (GPAM, Q9HCL2); Glycerol-3-phosphate dehydrogenase [NAD(+)], cytoplasmic (GPD1, P21695); Phosphatidylglycerophosphatase and protein-tyrosine phosphatase 1 (PTPMT1, Q8WUK0); 1-acyl-sn-glycerol-3-phosphate acyltransferase epsilon (AGPAT5, Q9NUQ2)

## Metabolites
CDP-DG(16:1(9Z)/16:1(9Z)); CDP-DG(22:5(7Z,10Z,13Z,16Z,19Z)/22:6(4Z,7Z,10Z,13Z,16Z,19Z)); CL(16:1(9Z)/16:1(9Z)/22:5(7Z,10Z,13Z,16Z,19Z)/22:6(4Z,7Z,10Z,13Z,16Z,19Z)); Coenzyme A; Cytidine monophosphate; Cytidine triphosphate; Dihydroxyacetone phosphate; Glycerol 3-phosphate; Hydrogen Ion; LPA(16:1(9Z)/0:0); NAD; NADH; PA(16:1(9Z)/16:1(9Z)); PG(16:1(9Z)/16:1(9Z)); PGP(16:1(9Z)/16:1(9Z)); Palmitoleyl-CoA; Phosphate; Pyrophosphate; Water

## Reactions
1. NADH + Dihydroxyacetone phosphate + Hydrogen Ion => NAD + Glycerol 3-phosphate; catalyst: Glycerol-3-phosphate dehydrogenase [NAD(+)], cytoplasmic (GPD1)
2. Palmitoleyl-CoA + Glycerol 3-phosphate => Coenzyme A + LPA(16:1(9Z)/0:0); catalyst: Glycerol-3-phosphate acyltransferase 1, mitochondrial (GPAM)
3. LPA(16:1(9Z)/0:0) + Palmitoleyl-CoA => Coenzyme A + PA(16:1(9Z)/16:1(9Z)); catalyst: 1-acyl-sn-glycerol-3-phosphate acyltransferase epsilon (AGPAT5)
4. Cytidine triphosphate + PA(16:1(9Z)/16:1(9Z)) => CDP-DG(16:1(9Z)/16:1(9Z)) + Pyrophosphate; catalyst: Phosphatidate cytidylyltransferase 2 (CDS2); EC 2.7.7.41
5. CDP-DG(16:1(9Z)/16:1(9Z)) + Glycerol 3-phosphate => Cytidine monophosphate + PGP(16:1(9Z)/16:1(9Z)); catalyst: CDP-diacylglycerol--glycerol-3-phosphate 3-phosphatidyltransferase, mitochondrial (PGS1); EC 2.7.8.5
6. PGP(16:1(9Z)/16:1(9Z)) + Water => PG(16:1(9Z)/16:1(9Z)) + Phosphate; catalyst: Phosphatidylglycerophosphatase and protein-tyrosine phosphatase 1 (PTPMT1)
7. PG(16:1(9Z)/16:1(9Z)) + CDP-DG(22:5(7Z,10Z,13Z,16Z,19Z)/22:6(4Z,7Z,10Z,13Z,16Z,19Z)) => Cytidine monophosphate + CL(16:1(9Z)/16:1(9Z)/22:5(7Z,10Z,13Z,16Z,19Z)/22:6(4Z,7Z,10Z,13Z,16Z,19Z)); catalyst: Cardiolipin synthase (CRLS1)

## Linked pathways
Glycolysis via Dihydroxyacetone phosphate

## References
PMID 16678169, PMID 21173190, PMID 22409430, PMID 18238778, PMID 16460752, PMID 24549054, PMID 7772607, PMID 14702039, PMID 17974005